One subsystem of Generated by homology with MetaCyc database (JunGeng/Microbiota-D3), a genome-scale metabolic model of Methanosphaera stadtmanae DSM 3091: 3 reactions and 9 genes.

1. 2-oxoglutarate synthase;2-oxoglutarate:acceptor oxidoreductase;2-oxoglutarate:ferredoxin oxidoreductase, EC 1.2.7.3
   2-oxoglutarate + CoA + 2 Oxidized-ferredoxins <-> CO2 + H+ + 2 Reduced-ferredoxins + succinyl-CoA  (system)
   Genes: MSP_RS06895 [WP_011406958.1] or MSP_RS06900 [WP_011406959.1] or MSP_RS06905 [WP_011406960.1]

2. pyruvate synthase;pyruvate:ferredoxin oxidoreductase;pyruvate ferredoxin oxidoreductase;pyruvate-ferredoxin oxidoreductase, EC 1.2.7.1
   CoA + 2 Oxidized-ferredoxins + pyruvate <-> acetyl-CoA + CO2 + H+ + 2 Reduced-ferredoxins  (system)
   Genes: MSP_RS01685 [WP_011405944.1] or porD [WP_011405945.1] or porA [WP_011405946.1] or porB [WP_011405947.1]

3. succinyl-CoA synthetase (ADP-forming);succinate-CoA ligase;Succinyl-CoA ligase;succinyl-CoA ligase, EC 6.2.1.5
   ATP + CoA + succinate <-> ADP + phosphate + succinyl-CoA  (system)
   Genes: sucD [WP_011406181.1] or sucC [WP_011406957.1]

Genes: MSP_RS06895, MSP_RS06900, MSP_RS06905, MSP_RS01685, porD, porA, porB, sucD, sucC

Subsystem: reductive TCA cycle II